Pathway: Ether lipid metabolism - Mycobacterium avium subsp. paratuberculosis K-10
KEGG pathway mpa00565
Organism: Mycobacterium avium subsp. paratuberculosis K-10 (Prokaryotes > Bacteria > Actinomycetota > Mycobacterium)
Derived from the reference map by orthology, which does not show that the pathway is active here.
Class: Metabolism > Lipid metabolism

## Reactions
- Acylglycerone phosphate => O-Alkylglycerone phosphate. Acylglycerone phosphate + Long-chain alcohol <=> O-Alkylglycerone phosphate + Long-chain acid anion (R04311, EC 2.5.1.26). Catalysed by alkyldihydroxyacetonephosphate synthase: MAP_2004.
